Stanieria-Cyanosphaera (paromita98/RECONSTRUCTION-OF-GENOME-SCALE-METABOLIC-MODEL): pentachlorophenol degradation
Organism: Stanieria cyanosphaera
4 reactions and 4 genes.

1. 3-oxoadipate:NAD+ oxidoreductase (rxn02141_c0), EC 1.3.1.32
   H+ + NADH + Maleylacetate -> NAD + 3-Oxoadipate  (cytosol)
   Genes: NC_019748_1_2866264_2867790 or NC_019748_1_561529_562899

2. 3-oxoadipate:NADP+ oxidoreductase (rxn02142_c0), EC 1.3.1.32
   H+ + NADPH + Maleylacetate -> NADP + 3-Oxoadipate  (cytosol)
   Genes: NC_019748_1_2866264_2867790 or NC_019748_1_561529_562899

3. rxn03702 (rxn03702_c0), EC 1.8.5.7
   2 GSH + Tetrachlorohydroquinone <-> H+ + Oxidized glutathione + Cl- + 2,3,6-Trichlorohydroquinone  (cytosol)
   Genes: NC_019748_1_210651_211547 or NC_019748_1_513508_514452

4. maleylacetate reductase (rxn16086_c0), EC 1.3.1.32
   H+ + NADH + 5-Methylmaleylacetate -> NAD + 2-Methyl-3-oxoadipate  (cytosol)
   Genes: NC_019748_1_2866264_2867790 or NC_019748_1_561529_562899